One subsystem of GCA_900106755.1 (dienerlab/2026_strain_course), a genome-scale metabolic model of an organism or community that the file does not name: 6 reactions and 2 genes.

1. Cytidine aminohydrolase, EC 3.5.4.5
   H+ + H2O + Cytidine → NH3 + Uridine  (cytosol)

2. Deoxyguanosine:orthophosphate ribosyltransferase, EC 2.4.2.1
   Phosphate + Deoxyguanosine ⇌ Guanine + deoxyribose-1-phosphate  (cytosol)
   Genes: FNNN01000014_1_108 or FNNN01000041_1_10

3. deoxyuridine:orthophosphate 2-deoxy-D-ribosyltransferase, EC 2.4.2.1
   Phosphate + Deoxyuridine ⇌ Uracil + deoxyribose-1-phosphate  (cytosol)
   Genes: FNNN01000014_1_108 or FNNN01000041_1_10

4. Deoxyinosine:orthophosphate ribosyltransferase, EC 2.4.2.1
   Phosphate + Deoxyinosine ⇌ HYXN + deoxyribose-1-phosphate  (cytosol)
   Genes: FNNN01000014_1_108 or FNNN01000041_1_10

5. Deoxycytidine aminohydrolase, EC 3.5.4.5
   H+ + H2O + Deoxycytidine → NH3 + Deoxyuridine  (cytosol)

6. 5'-deoxy-5-fluorocytidine aminohydrolase, EC 3.5.4.5
   H+ + H2O + 5'-Deoxy-5-fluorocytidine → NH3 + Doxifluridine  (cytosol)

Genes: FNNN01000014_1_108, FNNN01000041_1_10

Subsystem: pyrimidine deoxyribonucleosides degradation